KBase model GCF_000092865.1: Pyruvate metabolism
Organism: Cellulomonas flavigena DSM 20109
9 reactions and 10 genes.
The model file names no subsystems; reactions are grouped by the subsystem or pathway that their identifiers have in BiGG, VMH, KEGG or MetaCyc, so a group may be only a fragment of its pathway.

1. (S)-Lactate:ferricytochrome-c 2-oxidoreductase, EC 1.1.2.3
   2 Cytochrome c3+ + L-Lactate ⇌ Pyruvate + 2 H+ + 2 Cytochrome c2+  (cytosol)
   Genes: CFLA_RS07895

2. ATP:pyruvate,water phosphotransferase, EC 2.7.9.2
   H2O + ATP + Pyruvate → Phosphate + AMP + Phosphoenolpyruvate + 3 H+  (cytosol)
   Genes: CFLA_RS02310

3. phosphate:oxaloacetate carboxy-lyase (adding phosphate;phosphoenolpyruvate-forming), EC 4.1.1.31
   Phosphate + Oxaloacetate + H+ ⇌ H2O + CO2 + Phosphoenolpyruvate  (cytosol)
   Genes: CFLA_RS11375

4. ATP:pyruvate,phosphate phosphotransferase, EC 2.7.9.1
   ATP + Phosphate + Pyruvate ⇌ PPi + AMP + Phosphoenolpyruvate + 2 H+  (cytosol)
   Genes: CFLA_RS11175

5. Acetyl-CoA:formate C-acetyltransferase, EC 2.3.1.54
   Acetyl-CoA + Formate ⇌ CoA + Pyruvate  (cytosol)
   Genes: CFLA_RS08695 or CFLA_RS08700

6. (R)-S-Lactoylglutathione hydrolase, EC 3.1.2.6
   H2O + (R)-S-Lactoylglutathione → GSH + H+ + D-Lactate  (cytosol)
   Genes: CFLA_RS09130

7. acetyl-CoA:glyoxylate C-acetyltransferase (thioester-hydrolysing, carboxymethyl-forming), EC 2.3.3.9, 4.1.3.2
   H2O + Acetyl-CoA + Glyoxalate → CoA + H+ + L-Malate  (cytosol)
   Genes: CFLA_RS00385

8. (S)-Malate:(acceptor) oxidoreductase, EC 1.1.5.4
   FAD + H+ + L-Malate ⇌ Oxaloacetate + FADH2  (cytosol)
   Genes: CFLA_RS09650

9. (S)-Malate:NADP+ oxidoreductase(oxaloacetate-decarboxylating), EC 1.1.1.40
   NADP + L-Malate → NADPH + CO2 + Pyruvate  (cytosol)
   Genes: CFLA_RS14175